# Cardiolipin Biosynthesis CL(12:0/a-21:0/25:0/25:0) (SMP0266983)

Organism: Mus musculus
Category: Metabolite Pathway / Metabolic

## Summary
Cardiolipin (CL) is an important component of the inner mitochondrial membrane where it constitutes about 20% of the total lipid composition. It is essential for the optimal function of numerous enzymes that are involved in mitochondrial energy metabolism (Wikipedia). Cardiolipin biosynthesis occurs mainly in the mitochondria, but there also exists an alternative synthesis route for CDP-diacylglycerol that takes place in the endoplasmic reticulum. This second route may supplement this pathway. All membrane-localized enzymes are coloured dark green in the image. First, dihydroxyacetone phosphate (or glycerone phosphate) from glycolysis is used by the cytosolic enzyme glycerol-3-phosphate dehydrogenase [NAD(+)] to synthesize sn-glycerol 3-phosphate. Second, the mitochondrial outer membrane enzyme glycerol-3-phosphate acyltransferase esterifies an acyl-group to the sn-1 position of sn-glycerol 3-phosphate to form 1-acyl-sn-glycerol 3-phosphate (lysophosphatidic acid or LPA). Third, the enzyme 1-acyl-sn-glycerol-3-phosphate acyltransferase converts LPA into phosphatidic acid (PA or 1,2-diacyl-sn-glycerol 3-phosphate) by esterifying an acyl-group to the sn-2 position of the glycerol backbone. PA is then transferred to the inner mitochondrial membrane to continue cardiolipin synthesis. Fourth, magnesium-dependent phosphatidate cytidylyltransferase catalyzes the conversion of PA into CDP-diacylglycerol. Fifth, CDP-diacylglycerol--glycerol-3-phosphate 3-phosphatidyltransferase synthesizes phosphatidylglycerophosphate (PGP). Sixth, phosphatidylglycerophosphatase and protein-tyrosine phosphatase dephosphorylates PGP to form phosphatidylglycerol (PG). Last, cardiolipin synthase catalyzes the synthesis of cardiolipin by transferring a phosphatidyl group from a second CDP-diacylglycerol to PG. It requires a divalent metal cation cofactor.

## Reactions among these elements
1. Dihydroxyacetone phosphate + NADH => Glycerol 3-phosphate + NAD; catalyst: Glycerol-3-phosphate dehydrogenase [NAD(+)], cytoplasmic (Gpd1)
2. Lauroyl-CoA + Glycerol 3-phosphate => Coenzyme A + LysoPA(12:0/0:0); catalyst: Glycerol-3-phosphate acyltransferase (Gpam), glycerol-3-phosphate acyltransferase

## Proteins
Glycerol-3-phosphate dehydrogenase [NAD(+)], cytoplasmic (Gpd1, P13707); Glycerol-3-phosphate dehydrogenase [NAD(+)], cytoplasmic (Gpd1, Q5DTS5); 1-Acyl-sn-glycerol-3-phosphate acyltransferase epsilon (Agpat5, Q9D1E8); 1-acyl-sn-glycerol-3-phosphate acyltransferase epsilon (Agpat5, Q8CGN6); Phosphatidate cytidylyltransferase 2 (Cds2, Q99L43); Phosphatidate cytidylyltransferase 2 (Cds2, Q6NSU1); CDP-diacylglycerol--glycerol-3-phosphate 3-phosphatidyltransferase, mitochondrial (Pgs1, Q8BHF7); CDP-diacylglycerol--glycerol-3-phosphate 3-phosphatidyltransferase, mitochondrial (Pgs1, Q8R4R7); Phosphatidylglycerophosphatase and protein-tyrosine phosphatase 1 (Ptpmt1, Q66GT5); Phosphatidylglycerophosphatase and protein-tyrosine phosphatase 1 (Ptpmt1, Q9D622); Glycerol-3-phosphate acyltransferase; Cardiolipin synthase

## Genes in the diagram
Gpam, Crls1

## Metabolites
Anteisoheneicosanoyl-CoA; CDP-DG(25:0/25:0); Coenzyme A; Cytidine monophosphate; Cytidine triphosphate; Dihydroxyacetone phosphate; Glycerol 3-phosphate; Hydrogen Ion; Lauroyl-CoA; LysoPA(12:0/0:0); NAD; NADH; PG(16:0/16:0); Phosphate; Pyrophosphate; Water

## References
PMID 3027100, PMID 3755721, PMID 3015943, PMID 1721057, PMID 16682971, PMID 16141072